Path2Models BMID000000140732: Methane metabolism
Organism: Methanococcus maripaludis (strain C5 / ATCC BAA-1333)
47 reactions and 149 genes.
The model assigns no subsystems; reactions are grouped by the KEGG pathway of their KEGG reaction, so a group may be only a fragment of its pathway. Arrows are two-way because the pipeline did not curate directions.

1. D-fructose-1,6-bisphosphate D-glyceraldehyde-3-phosphate-lyase (glycerone-phosphate-forming) (MNXR2184_i), EC 4.1.2.13
   D-fructofuranose 1,6-bisphosphate(4-) <-> D-glyceraldehyde 3-phosphate + glycerone phosphate  (intracellular)
   Genes: MMARC5_RS04495 [MmarC5_0890] or fbp [MmarC5_1357] or MMARC5_RS07010 [MmarC5_1380] or MetaCyc_GJ2R_904_MONOMER or MetaCyc_GJ2R_1400_MONOMER

2. D-Fructose-1,6-bisphosphate 1-phosphohydrolase (MNXR39683_i), EC 3.1.3.11
   H2O + D-fructofuranose 1,6-bisphosphate(4-) <-> beta-D-fructofuranose 6-phosphate(2-) + phosphate  (intracellular)
   Genes: fbp [MmarC5_1357] or pfkC [MmarC5_0297] or MetaCyc_GJ2R_92_MONOMER or MetaCyc_GJ2R_1377_MONOMER

3. D-arabino-hex-3-ulose-6-phosphate isomerase (MNXR36673_i), EC 5.3.1.27
   beta-D-fructofuranose 6-phosphate(2-) <-> D-arabino-hex-3-ulose 6-phosphate(2-)  (intracellular)
   Genes: MMARC5_RS01645 [MmarC5_0321]

4. D-arabino-hex-3-ulose-6-phosphate formaldehyde-lyase (D-ribulose-5-phosphate-forming) (MNXR5933_i), EC 4.1.2.-, 4.1.2.43
   D-ribulose 5-phosphate(2-) + formaldehyde <-> D-arabino-hex-3-ulose 6-phosphate(2-)  (intracellular)
   Genes: MMARC5_RS01645 [MmarC5_0321] or MetaCyc_GJ2R_332_MONOMER

5. ATP:D-fructose-6-phosphate 1-phosphotransferase (MNXR39694_i), EC 2.7.1.11
   H(+) + D-fructofuranose 1,6-bisphosphate(4-) + ADP <-> ATP + beta-D-fructofuranose 6-phosphate(2-)  (intracellular)
   Genes: pfkC [MmarC5_0297] or fbp [MmarC5_1357]

6. O-phospho-L-serine phosphohydrolase (MNXR4486_i), EC 3.1.3.2, 3.1.3.26, 3.1.3.3, 3.1.3.8
   H2O + O-phospho-L-serine <-> L-serine + phosphate  (intracellular)
   Genes: serB [MmarC5_1066] or MetaCyc_GJ2R_1080_MONOMER

7. Hydrogen:Coenzyme F420 oxidoreductase (MNXR55332_i), EC 1.12.98.1
   H(+) + reduced coenzyme F420 <-> H(+) + coenzyme gamma-F420-2(4-) + H2  (intracellular)
   Genes: frhB [MmarC5_0193] or frhG [MmarC5_0194] or frhD [MmarC5_0195] or frhA [MmarC5_0196] or frhD [MmarC5_0256] or frhB [MmarC5_0646] or frhG [MmarC5_0647] or frhD [MmarC5_0648] or frhA [MmarC5_0649] or MMARC5_RS08130 [MmarC5_1595] or MetaCyc_GJ2R_1624_MONOMER or MetaCyc_GJ2R_198_MONOMER or MetaCyc_GJ2R_199_MONOMER or MetaCyc_GJ2R_200_MONOMER or MetaCyc_GJ2R_261_MONOMER or MetaCyc_GJ2R_659_MONOMER or MetaCyc_GJ2R_660_MONOMER or MetaCyc_GJ2R_662_MONOMER

8. 5,10-Methylenetetrahydromethanopterin:coenzyme-F420 oxidoreductase (MNXR6366_i), EC 1.12.98.2, 1.5.99.9
   H(+) + reduced coenzyme F420 + 5,10-(methanylylidene)tetrahydromethanopterin(2-) <-> 2 H(+) + coenzyme gamma-F420-2(4-) + 5,10-methylenetetrahydromethanopterin(3-)  (intracellular)
   Genes: MMARC5_RS06605 [MmarC5_1303] or hmd [MmarC5_1551]

9. 5,10-Methylenetetrahydromethanopterin:coenzyme-F420 oxidoreductase (MNXR6987_i), EC 1.5.99.11
   H(+) + reduced coenzyme F420 + 5,10-methylenetetrahydromethanopterin(3-) <-> H(+) + 5-methyl-5,6,7,8-tetrahydromethanopterin + coenzyme gamma-F420-2(4-)  (intracellular)
   Genes: mer [MmarC5_1619]

10. carbon monoxide dehydrogenase/acetyl-CoA synthase (CODH/ACS) (MNXR18594_i), EC 1.2.7.4, 1.2.99.2, 2.1.1.245, 2.3.1.-, 2.3.1.169
   H(+) + acetyl-CoA(4-) + 5,6,7,8-tetrahydromethanopterin(3-) <-> CoA + 5-methyl-5,6,7,8-tetrahydromethanopterin + carbon monoxide(1+)  (intracellular)
   Genes: acsC [MmarC5_0800] or cdhD [MmarC5_0801] or cdhC [MmarC5_0803] or MMARC5_RS00385 [MmarC5_0074] or MMARC5_RS00390 [MmarC5_0075] or cdhB [MmarC5_0804] or cdhA [MmarC5_0805]

11. 5-Methyl-5,6,7,8-tetrahydromethanopterin:2-mercaptoethanesulfonate 2-methyltransferas (MNXR5759_i), EC 2.1.1.86
   5,6,7,8-tetrahydromethanopterin(3-) + methyl-CoM(1-) <-> 5-methyl-5,6,7,8-tetrahydromethanopterin + coenzyme M  (intracellular)
   Genes: mtrH [MmarC5_0009] or mtrG [MmarC5_0010] or mtrA [MmarC5_0011] or mtrA [MmarC5_0012] or MMARC5_RS00065 [MmarC5_0013] or mtrC [MmarC5_0014] or mtrD [MmarC5_0015] or mtrE [MmarC5_0016] or MetaCyc_GJ2R_9_MONOMER or MetaCyc_GJ2R_10_MONOMER or MetaCyc_GJ2R_11_MONOMER or MetaCyc_GJ2R_12_MONOMER or MetaCyc_GJ2R_13_MONOMER or MetaCyc_GJ2R_14_MONOMER or MetaCyc_GJ2R_15_MONOMER or MetaCyc_GJ2R_16_MONOMER

12. Coenzyme B:coenzyme M:methanophenazine oxidoreductase (MNXR36055_i), EC 1.8.98.1
   methanophenazine + coenzyme M + Coenzyme B <-> CoM-S-S-CoB(4-) + dihydromethanophenazine  (intracellular)
   Genes: hdrB [MmarC5_0432] or hdrC [MmarC5_0433] or hdrC [MmarC5_0539] or hdrB [MmarC5_0540] or MMARC5_RS03310 [MmarC5_0654] or MMARC5_RS08755 [MmarC5_1709]

13. 2-(Methylthio)ethanesulfonate:N-(7-thioheptanoyl)-3-O-phosphothreonine S-(2-sulfoethyl)thiotransferase (MNXR36056_i), EC 2.8.4.1
   methyl-CoM(1-) + Coenzyme B <-> CoM-S-S-CoB(4-) + methane  (intracellular)
   Genes: mcrA [MmarC5_0017] or mcrG [MmarC5_0018] or mcrC [MmarC5_0019] or mcrD [MmarC5_0020] or mcrB [MmarC5_0021] or atwA [MmarC5_0985] or MMARC5_RS09150 [MmarC5_1779]

14. Trimethylamine methyltransferase (MNXR5085_i), EC 2.1.1.247, 2.1.1.250
   methyl-CoM(1-) + dimethylaminium <-> trimethylamine + coenzyme M  (intracellular)
   Genes: MMARC5_RS04230 [MmarC5_0838]

15. monomethylamine:5-hydroxybenzimidazolylcobamide Co-methyltransferase (MNXR3598_i), EC 2.1.1.247, 2.1.1.248
   NH4(+) + methyl-CoM(1-) <-> methylammonium + coenzyme M  (intracellular)
   Genes: MMARC5_RS04230 [MmarC5_0838]

16. dimethylamine:5-hydroxybenzimidazolylcobamide Co-methyltransferase (MNXR1621_i), EC 2.1.1.247, 2.1.1.249
   coenzyme M + dimethylaminium <-> methylammonium + methyl-CoM(1-)  (intracellular)
   Genes: MMARC5_RS04230 [MmarC5_0838]

17. carbon-monoxide,water:ferredoxin oxidoreductase (MNXR8397_i), EC 1.2.7.4
   CO(2) + reduced ferredoxin <-> oxidized ferredoxin + H2O + carbon monoxide(1+)  (intracellular)
   Genes: MMARC5_RS00385 [MmarC5_0074] or MMARC5_RS00390 [MmarC5_0075] or cdhB [MmarC5_0804] or cdhA [MmarC5_0805]

18. pyruvate:ferredoxin 2-oxidoreductase (CoA-acetylating) (MNXR56605_i), EC 1.2.7.-, 1.2.7.1
   H(+) + CO(2) + reduced ferredoxin + acetyl-CoA(4-) <-> CoA + oxidized ferredoxin + pyruvate  (intracellular)
   Genes: MMARC5_RS00365 [MmarC5_0070] or porD [MmarC5_0071] or porA [MmarC5_0072] or porB [MmarC5_0073] or MMARC5_RS01310 [MmarC5_0261] or MetaCyc_GJ2R_73_MONOMER or MetaCyc_GJ2R_74_MONOMER or MetaCyc_GJ2R_75_MONOMER or MetaCyc_GJ2R_76_MONOMER

19. ATP:pyruvate,water phosphotransferase (MNXR4414_i), EC 2.7.9.2
   H2O + pyruvate + ATP <-> 2 H(+) + AMP + phosphoenolpyruvate + phosphate  (intracellular)
   Genes: ppsA [MmarC5_0490] or pyk [MmarC5_1803] or MetaCyc_GJ2R_501_MONOMER

20. 2-phospho-D-glycerate hydro-lyase (phosphoenolpyruvate-forming) (MNXR1898_i), EC 4.2.1.11
   H2O + phosphoenolpyruvate <-> 2-phospho-D-glycerate  (intracellular)
   Genes: eno [MmarC5_1242] or MetaCyc_GJ2R_270_MONOMER or MetaCyc_GJ2R_1257_MONOMER

21. 2-Phospho-D-glycerate 2,3-phosphomutase (MNXR4195_i), EC 5.4.2.1, 5.4.2.4
   3-phospho-D-glycerate <-> 2-phospho-D-glycerate  (intracellular)
   Genes: MMARC5_RS00715 [MmarC5_0139] or MMARC5_RS07950 [MmarC5_1566] or MetaCyc_GJ2R_144_MONOMER or MetaCyc_GJ2R_1022_MONOMER or MetaCyc_GJ2R_1587_MONOMER

22. ATP:(R)-glycerate 2-phosphotransferase (MNXR2757_i), EC 2.7.1.165, 2.7.1.31
   H(+) + 2-phospho-D-glycerate + ADP <-> D-glycerate + ATP  (intracellular)
   Genes: MetaCyc_GJ2R_152_MONOMER

23. D-Glycerate:NAD+ 2-oxidoreductase (MNXR2769_i), EC 1.1.1.26, 1.1.1.29, 1.1.1.79, 1.1.1.81
   H(+) + NADH(2-) + 3-hydroxypyruvate <-> D-glycerate + NAD(+)  (intracellular)
   Genes: MMARC5_RS03425 [MmarC5_0678]

24. (S)-malate:NAD+ oxidoreductase (MNXR3464_i), EC 1.1.1.299, 1.1.1.37, 1.1.1.38
   H(+) + NADH(2-) + oxaloacetate <-> NAD(+) + (S)-malate  (intracellular)
   Genes: MMARC5_RS04860 [MmarC5_0959] or MetaCyc_GJ2R_462_MONOMER or MetaCyc_GJ2R_973_MONOMER

25. 3-Phospho-D-glycerate:NAD+ 2-oxidoreductase (MNXR4184_i), EC 1.1.1.95
   H(+) + NADH(2-) + 3-phospho-hydroxypyruvate <-> 3-phospho-D-glycerate + NAD(+)  (intracellular)
   Genes: serA [MmarC5_1821] or MetaCyc_GJ2R_1868_MONOMER

26. (R)-2-hydroxyacid:NAD+ oxidoreductase (MNXR4857_i), EC 1.1.1.-, 1.1.1.272, 1.1.1.337
   H(+) + NADH(2-) + 3-sulfonatopyruvate(2-) <-> (R)-3-sulfolactate + NAD(+)  (intracellular)
   Genes: comC [MmarC5_0451] or MetaCyc_GJ2R_462_MONOMER

27. (R)-2-phospho-3-sulfolactate phosphohydrolase (MNXR4481_i), EC 3.1.3.71
   (2R)-2-O-phosphonato-3-sulfonatolactate(4-) + H2O <-> (R)-3-sulfolactate + phosphate  (intracellular)
   Genes: comB [MmarC5_1514] or MetaCyc_GJ2R_1535_MONOMER

28. Formate:NAD+ oxidoreductase (MNXR2200_i), EC 1.2.1.2
   formate + NAD(+) <-> NADH(2-) + CO(2)  (intracellular)
   Genes: MMARC5_RS01500 [MmarC5_0295] or MMARC5_RS01505 [MmarC5_0296] or MMARC5_RS07800 [MmarC5_1537] or MMARC5_RS07805 [MmarC5_1538] or MetaCyc_GJ2R_303_MONOMER or MetaCyc_GJ2R_1559_MONOMER

29. sulfopyruvate carboxy-lyase (MNXR4878_i), EC 4.1.1.79
   H(+) + 3-sulfonatopyruvate(2-) <-> CO(2) + sulfoacetaldehyde  (intracellular)
   Genes: comD [MmarC5_1227] or comE [MmarC5_1717] or MetaCyc_GJ2R_1242_MONOMER

30. Formylmethanofuran:(acceptor) oxidoreductase (MNXR56435_i), EC 1.2.99.5
   4 H(+) + methanofuranate(4-) + CO(2) + AH2 <-> N-formylmethanofuran(5-) + H2O + an oxidized electron acceptor  (intracellular)
   Genes: fwdC [MmarC5_0342] or fwdA [MmarC5_0343] or fwdD [MmarC5_0344] or MMARC5_RS01765 [MmarC5_0345] or fwdF [MmarC5_0346] or MMARC5_RS01775 [MmarC5_0347] or MMARC5_RS03975 [MmarC5_0788] or MMARC5_RS07355 [MmarC5_1449] or MMARC5_RS07360 [MmarC5_1450] or MMARC5_RS07365 [MmarC5_1451] or MMARC5_RS07370 [MmarC5_1452] or MMARC5_RS08200 [MmarC5_1607] or MMARC5_RS08780 [MmarC5_1715] or MetaCyc_GJ2R_801_MONOMER or MetaCyc_GJ2R_353_MONOMER or MetaCyc_GJ2R_354_MONOMER or MetaCyc_GJ2R_355_MONOMER or MetaCyc_GJ2R_356_MONOMER or MetaCyc_GJ2R_357_MONOMER or MetaCyc_GJ2R_358_MONOMER or MetaCyc_GJ2R_1469_MONOMER or MetaCyc_GJ2R_1470_MONOMER or MetaCyc_GJ2R_1471_MONOMER or MetaCyc_GJ2R_1472_MONOMER or MetaCyc_GJ2R_1756_MONOMER

31. Formylmethanofuran:5,6,7,8-tetrahydromethanopterin 5-formyltransferase (MNXR6072_i), EC 2.3.1.101
   H(+) + N-formylmethanofuran(5-) + 5,6,7,8-tetrahydromethanopterin(3-) <-> methanofuranate(4-) + N(5)-formyl-5,6,7,8-tetrahydromethanopterin(3-)  (intracellular)
   Genes: fhcD [MmarC5_1799] or MetaCyc_GJ2R_1846_MONOMER

32. R08060 (MNXR17801_i), EC 1.2.99.5
   N-formylmethanofuran(5-) + H2O <-> methanofuranate(4-) + formate  (intracellular)
   Genes: fwdC [MmarC5_0342] or fwdA [MmarC5_0343] or fwdD [MmarC5_0344] or MMARC5_RS01765 [MmarC5_0345] or fwdF [MmarC5_0346] or MMARC5_RS01775 [MmarC5_0347] or MMARC5_RS03975 [MmarC5_0788] or MMARC5_RS07355 [MmarC5_1449] or MMARC5_RS07360 [MmarC5_1450] or MMARC5_RS07365 [MmarC5_1451] or MMARC5_RS07370 [MmarC5_1452] or MMARC5_RS08200 [MmarC5_1607] or MMARC5_RS08780 [MmarC5_1715]

33. formate:NADP+ oxidoreductase (MNXR6148_i), EC 1.2.1.2, 1.2.1.43
   formate + NADP(+) <-> CO(2) + NADPH  (intracellular)
   Genes: MMARC5_RS01500 [MmarC5_0295] or MMARC5_RS01505 [MmarC5_0296] or MMARC5_RS07800 [MmarC5_1537] or MMARC5_RS07805 [MmarC5_1538] or MetaCyc_GJ2R_303_MONOMER

34. 5,10-Methenyltetrahydromethanopterin 10-hydrolase (decyclizing) (MNXR5519_i), EC 3.5.4.27
   H2O + 5,10-(methanylylidene)tetrahydromethanopterin(2-) <-> H(+) + N(5)-formyl-5,6,7,8-tetrahydromethanopterin(3-)  (intracellular)
   Genes: mch [MmarC5_0399] or MetaCyc_GJ2R_410_MONOMER

35. (2R)-O-phospho-3-sulfolactate sulfo-lyase (MNXR4482_i), EC 4.4.1.19
   (2R)-2-O-phosphonato-3-sulfonatolactate(4-) <-> phosphoenolpyruvate + HSO(3)(-)  (intracellular)
   Genes: comA [MmarC5_1399] or MetaCyc_GJ2R_1419_MONOMER

36. L-glutamate:coenzyme F420-1 ligase (GDP-forming) (MNXR55557_i), EC 6.3.2.34
   H(+) + coenzyme F420-1(3-) + GTP + L-glutamate <-> H(+) + GDP(2-) + coenzyme gamma-F420-2(4-) + phosphate  (intracellular)
   Genes: MMARC5_RS03755 [MmarC5_0744]

37. L-glutamate:coenzyme gamma-F420-2 (ADP-forming) (MNXR36613_i), EC 6.3.2.32
   H(+) + ADP + coenzyme alpha-F420-3(5-) + phosphate <-> ATP + coenzyme gamma-F420-2(4-) + L-glutamate  (intracellular)
   Genes: cofF [MmarC5_1505]

38. L-glutamate:coenzyme F420-0 ligase (GDP-forming) (MNXR55556_i), EC 6.3.2.31
   H(+) + F420-0(2-) + GTP + L-glutamate <-> H(+) + coenzyme F420-1(3-) + GDP(2-) + phosphate  (intracellular)
   Genes: MMARC5_RS03755 [MmarC5_0744]

39. 3-Phosphoserine:2-oxoglutarate aminotransferase (MNXR32268_i), EC 2.6.1.52
   2-oxoglutarate + O-phospho-L-serine <-> 3-phospho-hydroxypyruvate + L-glutamate  (intracellular)
   Genes: MetaCyc_GJ2R_1262_MONOMER

40. R08059 (MNXR17800_i), EC 1.5.1.-
   NADPH + 5,10-(methanylylidene)tetrahydromethanopterin(2-) <-> NADP(+) + 5,10-methylenetetrahydromethanopterin(3-)  (intracellular)
   Genes: MMARC5_RS06605 [MmarC5_1303] or hmd [MmarC5_1551]

41. hydrogen:N5,N10-methenyltetraydromethanopterin oxidoreductase (MNXR56088_i), EC 1.12.98.2, 1.5.99.9
   H(+) + 5,10-methylenetetrahydromethanopterin(3-) <-> 5,10-(methanylylidene)tetrahydromethanopterin(2-) + H2  (intracellular)
   Genes: MetaCyc_GJ2R_1572_MONOMER

42. (2S)-lactyl-2-diphospho-5'-guanosine:7,8-didemethyl-8-hydroxy-5-deazariboflavin lactylphosphotransferase (MNXR3262_i), EC 2.7.8.28
   H(+) + GMP(3-) + F420-0(2-) <-> 7,8-didemethyl-8-hydroxy-5-deazariboflavin + L-lactyl-2-diphospho-5'-guanosine  (intracellular)
   Genes: cofD [MmarC5_1234] or MetaCyc_GJ2R_1249_MONOMER

43. 4-hydroxyphenylpyruvate:5-amino-6-(D-ribitylamino)uracil 4-hydroxybenzyltransferase (MNXR9048_i), EC 2.5.1.77
   3 H(+) + NH4(+) + 7,8-didemethyl-8-hydroxy-5-deazariboflavin + oxalate(2-) + 2 5'-deoxyadenosine + 2 L-methionine zwitterion <-> H(+) + 3-(4-hydroxyphenyl)pyruvate + 2 S-adenosyl-L-methionine + H2O + 5-amino-6-(D-ribitylamino)uracil  (intracellular)
   Genes: cofG [MmarC5_0684] or cofH [MmarC5_1621] or MetaCyc_GJ2R_697_MONOMER or MetaCyc_GJ2R_1651_MONOMER or MetaCyc_GJ2R_1652_MONOMER

44. GTP:2-phospho-L-lactate guanylyltransferase (MNXR3325_i), EC 2.7.7.68
   H(+) + (2S)-2-phospholactate + GTP <-> diphosphate(3-) + L-lactyl-2-diphospho-5'-guanosine  (intracellular)
   Genes: cofC [MmarC5_1561] or MetaCyc_GJ2R_1582_MONOMER

45. Acetate:CoA ligase (AMP-forming) (MNXR453_i), EC 6.2.1.1
   diphosphate(3-) + AMP + acetyl-CoA(4-) <-> CoA + acetate + ATP  (intracellular)
   Genes: MMARC5_RS01625 [MmarC5_0317] or acs [MmarC5_1527] or MetaCyc_GJ2R_1548_MONOMER

46. ATP:acetate phosphotransferase (MNXR390_i), EC 2.7.2.1, 2.7.2.15
   acetyl phosphate(2-) + ADP <-> acetate + ATP  (intracellular)
   Genes: MetaCyc_GJ2R_1576_MONOMER

47. acetyl-CoA:phosphate acetyltransferase (MNXR4502_i), EC 2.3.1.8
   CoA + acetyl phosphate(2-) <-> acetyl-CoA(4-) + phosphate  (intracellular)

Genes: MMARC5_RS04495, fbp, MMARC5_RS07010, MetaCyc_GJ2R_904_MONOMER, MetaCyc_GJ2R_1400_MONOMER, eno, MetaCyc_GJ2R_270_MONOMER, MetaCyc_GJ2R_1257_MONOMER, MMARC5_RS00715, MMARC5_RS07950, MetaCyc_GJ2R_144_MONOMER, MetaCyc_GJ2R_1022_MONOMER, MetaCyc_GJ2R_1587_MONOMER, pfkC, MetaCyc_GJ2R_92_MONOMER, MetaCyc_GJ2R_1377_MONOMER, MMARC5_RS00365, porD, porA, porB, MMARC5_RS01310, MetaCyc_GJ2R_73_MONOMER, MetaCyc_GJ2R_74_MONOMER, MetaCyc_GJ2R_75_MONOMER, MetaCyc_GJ2R_76_MONOMER, MMARC5_RS01625, acs, MetaCyc_GJ2R_1548_MONOMER, MMARC5_RS04860, MetaCyc_GJ2R_462_MONOMER, MetaCyc_GJ2R_973_MONOMER, MMARC5_RS01645, MetaCyc_GJ2R_332_MONOMER, serA, MetaCyc_GJ2R_1868_MONOMER, MMARC5_RS03425, serB, MetaCyc_GJ2R_1080_MONOMER, comC, ppsA, pyk, MetaCyc_GJ2R_501_MONOMER, MMARC5_RS01500, MMARC5_RS01505, MMARC5_RS07800, MMARC5_RS07805, MetaCyc_GJ2R_303_MONOMER, MetaCyc_GJ2R_1559_MONOMER, MMARC5_RS00385, MMARC5_RS00390, cdhB, cdhA, MMARC5_RS06605, hmd, mch, MetaCyc_GJ2R_410_MONOMER, fhcD, MetaCyc_GJ2R_1846_MONOMER, fwdC, fwdA, fwdD, MMARC5_RS01765, fwdF, MMARC5_RS01775, MMARC5_RS03975, MMARC5_RS07355, MMARC5_RS07360, MMARC5_RS07365, MMARC5_RS07370, MMARC5_RS08200, MMARC5_RS08780, mer, frhB, frhG, frhD, frhA, MMARC5_RS08130, MetaCyc_GJ2R_1624_MONOMER, MetaCyc_GJ2R_198_MONOMER, MetaCyc_GJ2R_199_MONOMER, MetaCyc_GJ2R_200_MONOMER, MetaCyc_GJ2R_261_MONOMER, MetaCyc_GJ2R_659_MONOMER, MetaCyc_GJ2R_660_MONOMER, MetaCyc_GJ2R_662_MONOMER, acsC, cdhD, cdhC, mcrA, mcrG, mcrC, mcrD, mcrB, atwA, MMARC5_RS09150, mtrH, mtrG, mtrA, MMARC5_RS00065, mtrC, mtrD, mtrE, MetaCyc_GJ2R_9_MONOMER, MetaCyc_GJ2R_10_MONOMER, MetaCyc_GJ2R_11_MONOMER, MetaCyc_GJ2R_12_MONOMER, MetaCyc_GJ2R_13_MONOMER, MetaCyc_GJ2R_14_MONOMER, MetaCyc_GJ2R_15_MONOMER, MetaCyc_GJ2R_16_MONOMER, hdrB, hdrC, MMARC5_RS03310, MMARC5_RS08755, comA, MetaCyc_GJ2R_1419_MONOMER, comB, MetaCyc_GJ2R_1535_MONOMER, comD, comE, MetaCyc_GJ2R_1242_MONOMER, MetaCyc_GJ2R_801_MONOMER, MetaCyc_GJ2R_353_MONOMER, MetaCyc_GJ2R_354_MONOMER, MetaCyc_GJ2R_355_MONOMER, MetaCyc_GJ2R_356_MONOMER, MetaCyc_GJ2R_357_MONOMER, MetaCyc_GJ2R_358_MONOMER, MetaCyc_GJ2R_1469_MONOMER, MetaCyc_GJ2R_1470_MONOMER, MetaCyc_GJ2R_1471_MONOMER, MetaCyc_GJ2R_1472_MONOMER, MetaCyc_GJ2R_1756_MONOMER, MMARC5_RS04230, cofG, cofH, MetaCyc_GJ2R_697_MONOMER, MetaCyc_GJ2R_1651_MONOMER, MetaCyc_GJ2R_1652_MONOMER, cofD, MetaCyc_GJ2R_1249_MONOMER, cofC, MetaCyc_GJ2R_1582_MONOMER, MMARC5_RS03755, cofF, MetaCyc_GJ2R_1572_MONOMER, MetaCyc_GJ2R_1262_MONOMER, MetaCyc_GJ2R_152_MONOMER, MetaCyc_GJ2R_1576_MONOMER